Transport, ER membrane in Yarrowia lipolytica
Subsystem of v4.1.2 (Halion1/dFBA-Y.lipo), a genome-scale metabolic model of Yarrowia lipolytica. It holds 3 reactions.

1. diglyceride transport, cytoplasm-ER membrane (y103554)
   diglyceride [cytoplasm] ⇌ diglyceride [endoplasmic reticulum membrane]
   Note: Collapsed lipid metabolism

2. 1-phosphatidyl-1D-myo-inositol transport, cytoplasm-ER membrane (y103562)
   1-phosphatidyl-1D-myo-inositol [cytoplasm] ⇌ 1-phosphatidyl-1D-myo-inositol [endoplasmic reticulum membrane]
   Note: Collapsed lipid metabolism

3. linoleoyl-CoA transport, cytoplasm-ER membrane (y300018)
   linoleoyl-CoA [cytoplasm] ⇌ linoleoyl-CoA [endoplasmic reticulum membrane]
   Note: Manual curation from iYali4